AGORA 1.03 Clostridium difficile NAP07: Glyoxylate and dicarboxylate metabolism
Organism: Clostridium difficile NAP07
13 reactions and 8 genes.

1. Formate Dehydrogenase, EC 1.2.1.2
   Formate + Nicotinamide adenine dinucleotide → carbon dioxide + Nicotinamide adenine dinucleotide - reduced  (cytosol)
   Genes: 525258.3.peg.2061 or 525258.3.peg.932

2. Glycolaldehyde Dehydrogenase, EC 1.2.1.21
   glycolaldehyde + Water + Nicotinamide adenine dinucleotide → glycolate + 2 proton + Nicotinamide adenine dinucleotide - reduced  (cytosol)

3. Glycolate dehydrogenase (NAD)
   glycolate + Nicotinamide adenine dinucleotide ⇌ glyoxylate + proton + Nicotinamide adenine dinucleotide - reduced  (cytosol)

4. glyoxalate carboligase, EC 4.1.1.47
   2 glyoxylate + proton → 2-Hydroxy-3-oxopropanoate + carbon dioxide  (cytosol)

5. tartronate semialdehyde reductase, EC 1.1.1, 1.1.1.60
   2-Hydroxy-3-oxopropanoate + proton + Nicotinamide adenine dinucleotide - reduced ⇌ D-glycerate + Nicotinamide adenine dinucleotide  (cytosol)
   Genes: 525258.3.peg.1251

6. tartronate semialdehyde reductase, NADP
   2-Hydroxy-3-oxopropanoate + proton + Nicotinamide adenine dinucleotide phosphate - reduced → D-glycerate + Nicotinamide adenine dinucleotide phosphate  (cytosol)
   Genes: 525258.3.peg.1251

7. Glyoxylate Oxidase
   glyoxylate + Water + Nicotinamide adenine dinucleotide → 2 proton + Nicotinamide adenine dinucleotide - reduced + oxalate(2-)  (cytosol)
   Genes: 525258.3.peg.1857

8. Glycolate oxidase, EC 1.1.3.15
   glycolate + O2 → glyoxylate + Hydrogen peroxide  (cytosol)
   Genes: 525258.3.peg.3209

9. Glycolate oxidase
   glycolate + Ubiquinone-8 → glyoxylate + Ubiquinol-8  (cytosol)
   Genes: 525258.3.peg.3209

10. Glycolate oxidase
   glycolate + Menaquinone 8 → glyoxylate + Menaquinol 8  (cytosol)
   Genes: 525258.3.peg.3209

11. Glycolate oxidase
   2-Demethylmenaquinone 8 + glycolate → 2-Demethylmenaquinol 8 + glyoxylate  (cytosol)
   Genes: 525258.3.peg.3209

12. Phosphoglycolate Phosphatase, EC 3.1.3.18
   2-phosphonatoglycolate(3-) + Water → glycolate + hydrogenphosphate  (cytosol)
   Genes: 525258.3.peg.668

13. L(+)-tartrate dehydratase, EC 4.2.1.32
   L-tartrate → Water + Oxaloacetate  (cytosol)
   Genes: 525258.3.peg.1910 and 525258.3.peg.1911

Genes: 525258.3.peg.2061, 525258.3.peg.932, 525258.3.peg.1857, 525258.3.peg.3209, 525258.3.peg.668, 525258.3.peg.1910, 525258.3.peg.1911, 525258.3.peg.1251